One subsystem of 1496.6005.PATRIC.KEGGprot.bhi (csbl/cdifficile_diet_interactions), a genome-scale metabolic model of an organism or community that the file does not name: 14 reactions and 20 genes.
The model file names no subsystems; reactions are grouped by the subsystem or pathway that their identifiers have in BiGG, VMH, KEGG or MetaCyc, so a group may be only a fragment of its pathway.
The model names genes by KEGG entries, such as lbl:LBL_1850. These are probably homologs, not this organism's own genes.

- ps_BS + H+ <-> Phosphatidylethanolamine + CO2 in the cytosol. Phsophatidyl-L-serine carboxy-lyase (EC 4.1.1.65), encoded by lbl:LBL_1850 or lbj:LBJ_1632.
- H2O + Phosphatidylethanolamine <-> H+ + Aminoethanol + 1,2-diacyl-sn-glycerol 3-phosphate in the cytosol. Phosphatidylethanolamine phosphatidohydrolase (EC 3.1.4.4), encoded by dex:HWD60_04795.
- Aminoethanol -> NH3 + Acetaldehyde in the cytosol. Ethanolamine Ammonia-Lyase (Acetaldehyde-Forming) (EC 4.3.1.7), encoded by cdf:CD630_19130 or cdf:CD630_19120 or cdf:CD630_19140.
- Lecithin + H2O <-> H+ + Choline + 1,2-diacyl-sn-glycerol 3-phosphate in the cytosol. Phosphatidylcholine phosphatidohydrolase (EC 3.1.4.4), encoded by dex:HWD60_04795.
- CTP + 1,2-diacyl-sn-glycerol 3-phosphate <-> PPi + CDP-diacylglycerol in the cytosol. CTP:phosphatidate cytidyltransferase (EC 2.7.7.41), encoded by cdf:CD630_21350.
- CDP-diacylglycerol + Glycerol-3-phosphate <-> CMP + H+ + Phosphatidylglycerophosphate in the cytosol. CDPdiacylglycerol:sn-glycerol-3-phosphate 3-phosphatidyltransferase (EC 2.7.8.5), encoded by cdf:CD630_13270.
- Phosphatidylglycerophosphate + H2O <-> Phosphate + Phosphatidylglycerol in the cytosol. Phosphatidylglycerophosphate phosphohydrolase (EC 3.1.3.27), encoded by pib:BBD41_25135.
- 2 Phosphatidylglycerol <-> Cardiolipin + Glycerol in the cytosol. cardiolipin synthase (EC 2.7.8.-), encoded by cdf:CD630_34040 or anr:Ana3638_18280 or caba:SBC2_45820 or cdc:CD196_0205 or xph:XppCFBP6546_13635.
- CDP-diacylglycerol + Phosphatidylglycerol <-> Cardiolipin + CMP + H+ in the cytosol. Cdp-Diacylglycerol:Phosphatidylglycerol 3-Phosphatidyltransferase (EC 2.7.8.-), encoded by cdc:CD196_0441.
- Glycerophosphoethanolamine + H2O -> H+ + Glycerol-3-phosphate + Aminoethanol in the cytosol. Glycerophosphodiester phosphodiesterase (Glycerophosphoethanolamine) (EC 3.1.4.2, 3.1.4.46), encoded by mana:MAMMFC1_04217 or cdf:CD630_16660 or bcf:bcf_13095 or cdf:CD630_14020.
- NAD + Glycerol-3-phosphate <-> NADH + H+ + Glycerone-phosphate in the cytosol. 1.1.1.8-RXN (EC 1.1.1.94), encoded by cdc:CD196_2471.
- NADP + Glycerol-3-phosphate <-> NADPH + H+ + Glycerone-phosphate in the cytosol. Glycerol-3-Phosphate Dehydrogenase (Nad(P)+)-(Nadp) (EC 1.1.1.94), encoded by cdc:CD196_2471.
- CTP + Glycerol-3-phosphate <-> PPi + CDPglycerol in the cytosol. CTP:sn-glycerol-3-phosphate cytidylyltransferase (EC 2.7.7.39), no gene assigned.
- Glycerophosphocholine + H2O -> Choline + H+ + Glycerol-3-phosphate in the cytosol. Sn-Glycero-3-Phosphocholine Glycerophosphohydrolase (EC 3.1.4.2, 3.1.4.46), encoded by mana:MAMMFC1_04217 or cdf:CD630_16660 or bcf:bcf_13095 or cdf:CD630_14020.

Genes: lbl:LBL_1850, lbj:LBJ_1632, cdf:CD630_19130, cdf:CD630_19120, cdf:CD630_19140, cdf:CD630_34040, anr:Ana3638_18280, caba:SBC2_45820, cdc:CD196_0205, xph:XppCFBP6546_13635, mana:MAMMFC1_04217, cdf:CD630_16660, bcf:bcf_13095, cdf:CD630_14020, dex:HWD60_04795, pib:BBD41_25135, cdf:CD630_13270, cdc:CD196_0441, cdf:CD630_21350, cdc:CD196_2471

Subsystem: Glycerophospholipid metabolism